Aminobenzoate degradation - Pandoraea pnomenusa DSM 16536
KEGG pathway ppnm00627
Organism: Pandoraea pnomenusa DSM 16536 (Prokaryotes > Bacteria > Betaproteobacteria > Pandoraea)
Projected from a reference pathway through KEGG orthologs, so not all of it need apply to this organism.
Class: Metabolism > Xenobiotics biodegradation and metabolism

Reactions:
* Anthranilate => Anthraniloyl-CoA. ATP + Anthranilate + CoA <=> AMP + Diphosphate + Anthraniloyl-CoA (R00982, EC 6.2.1.32). Catalysed by 2-aminobenzoate-CoA ligase: LV28_06220.
* Anthraniloyl-CoA => 2-Amino-5-oxocyclohex-1-enecarbonyl-CoA. Anthraniloyl-CoA + Oxygen + 2 NADH + 2 H+ <=> 2-Amino-5-oxocyclohex-1-enecarbonyl-CoA + H2O + 2 NAD+ (R03998, EC 1.14.13.40). Catalysed by anthraniloyl-CoA monooxygenase: LV28_06240.
* Anthraniloyl-CoA => 2-Amino-5-oxocyclohex-1-enecarbonyl-CoA. Anthraniloyl-CoA + Oxygen + 2 NADPH + 2 H+ <=> 2-Amino-5-oxocyclohex-1-enecarbonyl-CoA + H2O + 2 NADP+ (R03999, EC 1.14.13.40). Catalysed by anthraniloyl-CoA monooxygenase: LV28_06240.
* Benzoyl phosphate => Benzoate. Benzoyl phosphate + H2O <=> Benzoate + Orthophosphate (R01421, EC 3.6.1.7). Catalysed by acylphosphatase: LV28_03305, LV28_11865.
* Benzoate => Benzoyl-CoA. ATP + Benzoate + CoA <=> AMP + Diphosphate + Benzoyl-CoA (R01422, EC 6.2.1.25). Catalysed by benzoate-CoA ligase: LV28_06875.
* 4-Hydroxy-3-methoxy-benzaldehyde => Vanillate. 4-Hydroxy-3-methoxy-benzaldehyde + NAD+ + H2O <=> Vanillate + NADH + H+ (R05699, EC 1.2.1.67). Catalysed by vanillin dehydrogenase: LV28_19945.
* Vanillate => 3,4-Dihydroxybenzoate. Vanillate + Oxygen + NADH + H+ <=> 3,4-Dihydroxybenzoate + NAD+ + H2O + Formaldehyde (R05274, EC 1.14.13.82). Catalysed by vanillate monooxygenase: LV28_15530; vanillate monooxygenase ferredoxin subunit: LV28_15525.
* 4-Hydroxybenzaldehyde => 4-Hydroxybenzoate. 4-Hydroxybenzaldehyde + NAD+ + H2O <=> 4-Hydroxybenzoate + NADH + H+ (R01293, EC 1.2.1.28). Catalysed by benzaldehyde dehydrogenase (NAD): LV28_15515.
* (S)-4-Hydroxymandelate => 4-Hydroxyphenylglyoxylate. (S)-4-Hydroxymandelate + Acceptor <=> 4-Hydroxyphenylglyoxylate + Reduced acceptor (R04160, EC 1.1.99.31). Catalysed by (S)-mandelate dehydrogenase: LV28_21225.
* 4-Hydroxyphenylglyoxylate => 4-Hydroxybenzaldehyde. 4-Hydroxyphenylglyoxylate <=> 4-Hydroxybenzaldehyde + CO2 (R02672, EC 4.1.1.7). Catalysed by benzoylformate decarboxylase: LV28_15510.
* Links Ferulate and Feruloyl-CoA. Ferulate + CoA + ATP <=> Feruloyl-CoA + Products of ATP breakdown (R05744, EC 6.2.1.34). Catalysed by trans-feruloyl-CoA synthase: LV28_02880, LV28_19950.
* (S)-Mandelate => alpha-Oxo-benzeneacetic acid. (S)-Mandelate + FMN <=> alpha-Oxo-benzeneacetic acid + Reduced FMN (R07664, EC 1.1.99.31). Catalysed by (S)-mandelate dehydrogenase: LV28_21225.
* alpha-Oxo-benzeneacetic acid => Benzaldehyde. alpha-Oxo-benzeneacetic acid <=> Benzaldehyde + CO2 (R01764, EC 4.1.1.7). Catalysed by benzoylformate decarboxylase: LV28_15510.
* Benzaldehyde => Benzoate. Benzaldehyde + NAD+ + H2O <=> Benzoate + NADH + H+ (R01419, EC 1.2.1.28). Catalysed by benzaldehyde dehydrogenase (NAD): LV28_15515.
* Phenol => 4-Hydroxybenzoate. 4-Hydroxybenzoate <=> Phenol + CO2 (R01238, EC 4.1.1.61). Catalysed by flavin prenyltransferase: LV28_11790.
* Nitrobenzene => Catechol. Nitrobenzene + Oxygen + NADH + H+ <=> Catechol + Nitrite + NAD+ (R07706, EC 1.14.12.23). Catalysed by naphthalene 1,2-dioxygenase ferredoxin component: LV28_08940; naphthalene 1,2-dioxygenase ferredoxin reductase component: LV28_08955.
* Crotonoyl-CoA => (S)-3-Hydroxybutanoyl-CoA. (S)-3-Hydroxybutanoyl-CoA <=> Crotonoyl-CoA + H2O (R03026, EC 4.2.1.17). Catalysed by enoyl-CoA hydratase: LV28_11565.
* Benzamide => Benzoate. Benzamide + H2O <=> Benzoate + Ammonia (R05590, EC 3.5.1.4). Catalysed by amidase: LV28_02475, LV28_07265.
* Links 4-Nitrobenzoate and 4-Hydroxylaminobenzoate. 4-Nitrobenzoate + 2 NADPH + 2 H+ <=> 4-Hydroxylaminobenzoate + 2 NADP+ + H2O (R13557, EC 1.7.1.-). Catalysed by 4-nitrobenzoate reductase: LV28_24445.

Other genes on the map:
* LV28_19940: p-hydroxycinnamoyl CoA hydratase/lyase [K18383; EC 4.1.2.61]
